pcSecPichia_NG (edkerk/pcSecYeastSpecies): Reactions with no subsystem (part 104 of 116)
Organism: Komagataella phaffii GS115
18053 reactions and 849 genes.

17090. r_PAS_chr1-3_0161_peptide_translation
   534 H2O + 267 ATP + 267 GTP + 3 L-Tyrosyl-tRNA(Tyr) + 4 L-Alanyl-tRNA(Ala) + 8 L-Arginyl-tRNA(Arg) + 8 L-Asparaginyl-tRNA(Asn) + 5 L-Glutaminyl-tRNA(Gln) + 3 Glycyl-tRNA(Gly) + 2 L-Histidyl-tRNA(His) + 3 L-Isoleucyl-tRNA(Ile) + 18 L-Leucyl-tRNA(Leu) + 11 L-Lysine-tRNA (Lys) + 9 L-Methionyl-tRNA (Met) + 8 L-Phenylalanyl-tRNA(Phe) + 2 L-Prolyl-tRNA(Pro) + 19 L-Seryl-tRNA(Ser) + 7 L-Threonyl-tRNA(Thr) + 5 L-Tryptophanyl-tRNA(Trp) + 4 L-Valyl-tRNA(Val) + 8 L-Aspartyl-tRNA(Asp) + 6 L-Glutamyl-tRNA(Glu) => 534 H+ + 534 Phosphate + 267 ADP + 267 GDP + 3 tRNA(Tyr) + 4 tRNA(Ala) + 8 tRNA(Arg) + 8 tRNA(Asn) + 5 tRNA(Gln) + 3 tRNA(Gly) + 2 tRNA(His) + 3 tRNA(Ile) + 18 tRNA(Leu) + 11 tRNA(Lys) + 9 tRNA(Met) + 8 tRNA(Phe) + 2 tRNA(Pro) + 19 tRNA(Ser) + 7 tRNA(Thr) + 5 tRNA(Trp) + 4 tRNA(Val) + 8 tRNA(Asp) + 6 tRNA (Glu) + PAS_chr1-3_0161_peptide  (cytoplasm)

17091. r_PAS_chr1-3_0202_peptide_translation
   1918 H2O + 959 ATP + 959 GTP + 17 L-Tyrosyl-tRNA(Tyr) + 31 L-Alanyl-tRNA(Ala) + 15 L-Arginyl-tRNA(Arg) + 10 L-Asparaginyl-tRNA(Asn) + 3 L-Cysteinyl-tRNA(Cys) + 22 L-Glutaminyl-tRNA(Gln) + 41 Glycyl-tRNA(Gly) + 3 L-Histidyl-tRNA(His) + 35 L-Isoleucyl-tRNA(Ile) + 60 L-Leucyl-tRNA(Leu) + 23 L-Lysine-tRNA (Lys) + 17 L-Methionyl-tRNA (Met) + 33 L-Phenylalanyl-tRNA(Phe) + 24 L-Prolyl-tRNA(Pro) + 36 L-Seryl-tRNA(Ser) + 32 L-Threonyl-tRNA(Thr) + 5 L-Tryptophanyl-tRNA(Trp) + 39 L-Valyl-tRNA(Val) + 15 L-Aspartyl-tRNA(Asp) + 18 L-Glutamyl-tRNA(Glu) => 1918 H+ + 1918 Phosphate + 959 ADP + 959 GDP + 17 tRNA(Tyr) + 31 tRNA(Ala) + 15 tRNA(Arg) + 10 tRNA(Asn) + 3 tRNA(Cys) + 22 tRNA(Gln) + 41 tRNA(Gly) + 3 tRNA(His) + 35 tRNA(Ile) + 60 tRNA(Leu) + 23 tRNA(Lys) + 17 tRNA(Met) + 33 tRNA(Phe) + 24 tRNA(Pro) + 36 tRNA(Ser) + 32 tRNA(Thr) + 5 tRNA(Trp) + 39 tRNA(Val) + 15 tRNA(Asp) + 18 tRNA (Glu) + PAS_chr1-3_0202_peptide  (cytoplasm)

17092. r_PAS_chr1-3_0209_peptide_translation
   1086 H2O + 543 ATP + 543 GTP + 10 L-Tyrosyl-tRNA(Tyr) + 16 L-Alanyl-tRNA(Ala) + 9 L-Arginyl-tRNA(Arg) + 22 L-Asparaginyl-tRNA(Asn) + L-Cysteinyl-tRNA(Cys) + 28 L-Glutaminyl-tRNA(Gln) + 9 Glycyl-tRNA(Gly) + L-Histidyl-tRNA(His) + 24 L-Isoleucyl-tRNA(Ile) + 35 L-Leucyl-tRNA(Leu) + 17 L-Lysine-tRNA (Lys) + 7 L-Methionyl-tRNA (Met) + 13 L-Phenylalanyl-tRNA(Phe) + 3 L-Prolyl-tRNA(Pro) + 13 L-Seryl-tRNA(Ser) + 5 L-Threonyl-tRNA(Thr) + 2 L-Tryptophanyl-tRNA(Trp) + 12 L-Valyl-tRNA(Val) + 18 L-Aspartyl-tRNA(Asp) + 26 L-Glutamyl-tRNA(Glu) => 1086 H+ + 1086 Phosphate + 543 ADP + 543 GDP + 10 tRNA(Tyr) + 16 tRNA(Ala) + 9 tRNA(Arg) + 22 tRNA(Asn) + tRNA(Cys) + 28 tRNA(Gln) + 9 tRNA(Gly) + tRNA(His) + 24 tRNA(Ile) + 35 tRNA(Leu) + 17 tRNA(Lys) + 7 tRNA(Met) + 13 tRNA(Phe) + 3 tRNA(Pro) + 13 tRNA(Ser) + 5 tRNA(Thr) + 2 tRNA(Trp) + 12 tRNA(Val) + 18 tRNA(Asp) + 26 tRNA (Glu) + PAS_chr1-3_0209_peptide  (cytoplasm)

17093. r_PAS_chr1-3_0236_peptide_translation
   762 H2O + 381 ATP + 381 GTP + 11 L-Tyrosyl-tRNA(Tyr) + 9 L-Alanyl-tRNA(Ala) + 10 L-Arginyl-tRNA(Arg) + 3 L-Asparaginyl-tRNA(Asn) + 3 L-Cysteinyl-tRNA(Cys) + 10 L-Glutaminyl-tRNA(Gln) + 6 Glycyl-tRNA(Gly) + 4 L-Histidyl-tRNA(His) + 13 L-Isoleucyl-tRNA(Ile) + 27 L-Leucyl-tRNA(Leu) + 11 L-Lysine-tRNA (Lys) + 6 L-Methionyl-tRNA (Met) + 16 L-Phenylalanyl-tRNA(Phe) + 10 L-Prolyl-tRNA(Pro) + 10 L-Seryl-tRNA(Ser) + 5 L-Threonyl-tRNA(Thr) + 5 L-Tryptophanyl-tRNA(Trp) + 12 L-Valyl-tRNA(Val) + 11 L-Aspartyl-tRNA(Asp) + 8 L-Glutamyl-tRNA(Glu) => 762 H+ + 762 Phosphate + 381 ADP + 381 GDP + 11 tRNA(Tyr) + 9 tRNA(Ala) + 10 tRNA(Arg) + 3 tRNA(Asn) + 3 tRNA(Cys) + 10 tRNA(Gln) + 6 tRNA(Gly) + 4 tRNA(His) + 13 tRNA(Ile) + 27 tRNA(Leu) + 11 tRNA(Lys) + 6 tRNA(Met) + 16 tRNA(Phe) + 10 tRNA(Pro) + 10 tRNA(Ser) + 5 tRNA(Thr) + 5 tRNA(Trp) + 12 tRNA(Val) + 11 tRNA(Asp) + 8 tRNA (Glu) + PAS_chr1-3_0236_peptide  (cytoplasm)

17094. r_PAS_chr1-4_0010_peptide_translation
   2686 H2O + 1343 ATP + 1343 GTP + 20 L-Tyrosyl-tRNA(Tyr) + 38 L-Alanyl-tRNA(Ala) + 31 L-Arginyl-tRNA(Arg) + 34 L-Asparaginyl-tRNA(Asn) + 9 L-Cysteinyl-tRNA(Cys) + 27 L-Glutaminyl-tRNA(Gln) + 15 Glycyl-tRNA(Gly) + 8 L-Histidyl-tRNA(His) + 58 L-Isoleucyl-tRNA(Ile) + 84 L-Leucyl-tRNA(Leu) + 43 L-Lysine-tRNA (Lys) + 15 L-Methionyl-tRNA (Met) + 23 L-Phenylalanyl-tRNA(Phe) + 31 L-Prolyl-tRNA(Pro) + 56 L-Seryl-tRNA(Ser) + 35 L-Threonyl-tRNA(Thr) + 3 L-Tryptophanyl-tRNA(Trp) + 51 L-Valyl-tRNA(Val) + 40 L-Aspartyl-tRNA(Asp) + 50 L-Glutamyl-tRNA(Glu) => 2686 H+ + 2686 Phosphate + 1343 ADP + 1343 GDP + 20 tRNA(Tyr) + 38 tRNA(Ala) + 31 tRNA(Arg) + 34 tRNA(Asn) + 9 tRNA(Cys) + 27 tRNA(Gln) + 15 tRNA(Gly) + 8 tRNA(His) + 58 tRNA(Ile) + 84 tRNA(Leu) + 43 tRNA(Lys) + 15 tRNA(Met) + 23 tRNA(Phe) + 31 tRNA(Pro) + 56 tRNA(Ser) + 35 tRNA(Thr) + 3 tRNA(Trp) + 51 tRNA(Val) + 40 tRNA(Asp) + 50 tRNA (Glu) + PAS_chr1-4_0010_peptide  (cytoplasm)

17095. r_PAS_chr1-4_0034_peptide_translation
   1246 H2O + 623 ATP + 623 GTP + 15 L-Tyrosyl-tRNA(Tyr) + 12 L-Alanyl-tRNA(Ala) + 16 L-Arginyl-tRNA(Arg) + 17 L-Asparaginyl-tRNA(Asn) + 5 L-Cysteinyl-tRNA(Cys) + 12 L-Glutaminyl-tRNA(Gln) + 14 Glycyl-tRNA(Gly) + 9 L-Histidyl-tRNA(His) + 26 L-Isoleucyl-tRNA(Ile) + 28 L-Leucyl-tRNA(Leu) + 16 L-Lysine-tRNA (Lys) + 9 L-Methionyl-tRNA (Met) + 17 L-Phenylalanyl-tRNA(Phe) + 19 L-Prolyl-tRNA(Pro) + 21 L-Seryl-tRNA(Ser) + 11 L-Threonyl-tRNA(Thr) + 3 L-Tryptophanyl-tRNA(Trp) + 20 L-Valyl-tRNA(Val) + 16 L-Aspartyl-tRNA(Asp) + 25 L-Glutamyl-tRNA(Glu) => 1246 H+ + 1246 Phosphate + 623 ADP + 623 GDP + 15 tRNA(Tyr) + 12 tRNA(Ala) + 16 tRNA(Arg) + 17 tRNA(Asn) + 5 tRNA(Cys) + 12 tRNA(Gln) + 14 tRNA(Gly) + 9 tRNA(His) + 26 tRNA(Ile) + 28 tRNA(Leu) + 16 tRNA(Lys) + 9 tRNA(Met) + 17 tRNA(Phe) + 19 tRNA(Pro) + 21 tRNA(Ser) + 11 tRNA(Thr) + 3 tRNA(Trp) + 20 tRNA(Val) + 16 tRNA(Asp) + 25 tRNA (Glu) + PAS_chr1-4_0034_peptide  (cytoplasm)

17096. r_PAS_chr1-4_0091_peptide_translation
   874 H2O + 437 ATP + 437 GTP + 7 L-Tyrosyl-tRNA(Tyr) + 7 L-Alanyl-tRNA(Ala) + 12 L-Arginyl-tRNA(Arg) + 7 L-Asparaginyl-tRNA(Asn) + 3 L-Cysteinyl-tRNA(Cys) + 8 L-Glutaminyl-tRNA(Gln) + 12 Glycyl-tRNA(Gly) + 4 L-Histidyl-tRNA(His) + 12 L-Isoleucyl-tRNA(Ile) + 26 L-Leucyl-tRNA(Leu) + 30 L-Lysine-tRNA (Lys) + 7 L-Methionyl-tRNA (Met) + 5 L-Phenylalanyl-tRNA(Phe) + 7 L-Prolyl-tRNA(Pro) + 13 L-Seryl-tRNA(Ser) + 8 L-Threonyl-tRNA(Thr) + 2 L-Tryptophanyl-tRNA(Trp) + 14 L-Valyl-tRNA(Val) + 18 L-Aspartyl-tRNA(Asp) + 16 L-Glutamyl-tRNA(Glu) => 874 H+ + 874 Phosphate + 437 ADP + 437 GDP + 7 tRNA(Tyr) + 7 tRNA(Ala) + 12 tRNA(Arg) + 7 tRNA(Asn) + 3 tRNA(Cys) + 8 tRNA(Gln) + 12 tRNA(Gly) + 4 tRNA(His) + 12 tRNA(Ile) + 26 tRNA(Leu) + 30 tRNA(Lys) + 7 tRNA(Met) + 5 tRNA(Phe) + 7 tRNA(Pro) + 13 tRNA(Ser) + 8 tRNA(Thr) + 2 tRNA(Trp) + 14 tRNA(Val) + 18 tRNA(Asp) + 16 tRNA (Glu) + PAS_chr1-4_0091_peptide  (cytoplasm)

17097. r_PAS_chr1-4_0113_peptide_translation
   1410 H2O + 705 ATP + 705 GTP + 9 L-Tyrosyl-tRNA(Tyr) + 39 L-Alanyl-tRNA(Ala) + 5 L-Arginyl-tRNA(Arg) + 19 L-Asparaginyl-tRNA(Asn) + L-Cysteinyl-tRNA(Cys) + 17 L-Glutaminyl-tRNA(Gln) + 36 Glycyl-tRNA(Gly) + 2 L-Histidyl-tRNA(His) + 12 L-Isoleucyl-tRNA(Ile) + 30 L-Leucyl-tRNA(Leu) + 29 L-Lysine-tRNA (Lys) + 13 L-Methionyl-tRNA (Met) + 7 L-Phenylalanyl-tRNA(Phe) + 13 L-Prolyl-tRNA(Pro) + 43 L-Seryl-tRNA(Ser) + 14 L-Threonyl-tRNA(Thr) + 15 L-Valyl-tRNA(Val) + 22 L-Aspartyl-tRNA(Asp) + 26 L-Glutamyl-tRNA(Glu) => 1410 H+ + 1410 Phosphate + 705 ADP + 705 GDP + 9 tRNA(Tyr) + 39 tRNA(Ala) + 5 tRNA(Arg) + 19 tRNA(Asn) + tRNA(Cys) + 17 tRNA(Gln) + 36 tRNA(Gly) + 2 tRNA(His) + 12 tRNA(Ile) + 30 tRNA(Leu) + 29 tRNA(Lys) + 13 tRNA(Met) + 7 tRNA(Phe) + 13 tRNA(Pro) + 43 tRNA(Ser) + 14 tRNA(Thr) + 15 tRNA(Val) + 22 tRNA(Asp) + 26 tRNA (Glu) + PAS_chr1-4_0113_peptide  (cytoplasm)

17098. r_PAS_chr1-4_0134_peptide_translation
   2274 H2O + 1137 ATP + 1137 GTP + 24 L-Tyrosyl-tRNA(Tyr) + 34 L-Alanyl-tRNA(Ala) + 32 L-Arginyl-tRNA(Arg) + 34 L-Asparaginyl-tRNA(Asn) + 2 L-Cysteinyl-tRNA(Cys) + 29 L-Glutaminyl-tRNA(Gln) + 19 Glycyl-tRNA(Gly) + 17 L-Histidyl-tRNA(His) + 40 L-Isoleucyl-tRNA(Ile) + 63 L-Leucyl-tRNA(Leu) + 46 L-Lysine-tRNA (Lys) + 7 L-Methionyl-tRNA (Met) + 18 L-Phenylalanyl-tRNA(Phe) + 16 L-Prolyl-tRNA(Pro) + 45 L-Seryl-tRNA(Ser) + 22 L-Threonyl-tRNA(Thr) + 4 L-Tryptophanyl-tRNA(Trp) + 36 L-Valyl-tRNA(Val) + 42 L-Aspartyl-tRNA(Asp) + 38 L-Glutamyl-tRNA(Glu) => 2274 H+ + 2274 Phosphate + 1137 ADP + 1137 GDP + 24 tRNA(Tyr) + 34 tRNA(Ala) + 32 tRNA(Arg) + 34 tRNA(Asn) + 2 tRNA(Cys) + 29 tRNA(Gln) + 19 tRNA(Gly) + 17 tRNA(His) + 40 tRNA(Ile) + 63 tRNA(Leu) + 46 tRNA(Lys) + 7 tRNA(Met) + 18 tRNA(Phe) + 16 tRNA(Pro) + 45 tRNA(Ser) + 22 tRNA(Thr) + 4 tRNA(Trp) + 36 tRNA(Val) + 42 tRNA(Asp) + 38 tRNA (Glu) + PAS_chr1-4_0134_peptide  (cytoplasm)

17099. r_PAS_chr1-4_0158_peptide_translation
   874 H2O + 437 ATP + 437 GTP + 3 L-Tyrosyl-tRNA(Tyr) + 15 L-Alanyl-tRNA(Ala) + 7 L-Arginyl-tRNA(Arg) + 7 L-Asparaginyl-tRNA(Asn) + 6 L-Glutaminyl-tRNA(Gln) + 9 Glycyl-tRNA(Gly) + 3 L-Histidyl-tRNA(His) + 6 L-Isoleucyl-tRNA(Ile) + 16 L-Leucyl-tRNA(Leu) + 27 L-Lysine-tRNA (Lys) + 2 L-Methionyl-tRNA (Met) + 13 L-Phenylalanyl-tRNA(Phe) + 8 L-Prolyl-tRNA(Pro) + 16 L-Seryl-tRNA(Ser) + 9 L-Threonyl-tRNA(Thr) + 2 L-Tryptophanyl-tRNA(Trp) + 10 L-Valyl-tRNA(Val) + 26 L-Aspartyl-tRNA(Asp) + 33 L-Glutamyl-tRNA(Glu) => 874 H+ + 874 Phosphate + 437 ADP + 437 GDP + 3 tRNA(Tyr) + 15 tRNA(Ala) + 7 tRNA(Arg) + 7 tRNA(Asn) + 6 tRNA(Gln) + 9 tRNA(Gly) + 3 tRNA(His) + 6 tRNA(Ile) + 16 tRNA(Leu) + 27 tRNA(Lys) + 2 tRNA(Met) + 13 tRNA(Phe) + 8 tRNA(Pro) + 16 tRNA(Ser) + 9 tRNA(Thr) + 2 tRNA(Trp) + 10 tRNA(Val) + 26 tRNA(Asp) + 33 tRNA (Glu) + PAS_chr1-4_0158_peptide  (cytoplasm)

17100. r_PAS_chr1-4_0210_peptide_translation
   2506 H2O + 1253 ATP + 1253 GTP + 28 L-Tyrosyl-tRNA(Tyr) + 32 L-Alanyl-tRNA(Ala) + 33 L-Arginyl-tRNA(Arg) + 37 L-Asparaginyl-tRNA(Asn) + 2 L-Cysteinyl-tRNA(Cys) + 19 L-Glutaminyl-tRNA(Gln) + 24 Glycyl-tRNA(Gly) + 9 L-Histidyl-tRNA(His) + 39 L-Isoleucyl-tRNA(Ile) + 87 L-Leucyl-tRNA(Leu) + 65 L-Lysine-tRNA (Lys) + 6 L-Methionyl-tRNA (Met) + 18 L-Phenylalanyl-tRNA(Phe) + 20 L-Prolyl-tRNA(Pro) + 55 L-Seryl-tRNA(Ser) + 33 L-Threonyl-tRNA(Thr) + L-Tryptophanyl-tRNA(Trp) + 29 L-Valyl-tRNA(Val) + 41 L-Aspartyl-tRNA(Asp) + 48 L-Glutamyl-tRNA(Glu) => 2506 H+ + 2506 Phosphate + 1253 ADP + 1253 GDP + 28 tRNA(Tyr) + 32 tRNA(Ala) + 33 tRNA(Arg) + 37 tRNA(Asn) + 2 tRNA(Cys) + 19 tRNA(Gln) + 24 tRNA(Gly) + 9 tRNA(His) + 39 tRNA(Ile) + 87 tRNA(Leu) + 65 tRNA(Lys) + 6 tRNA(Met) + 18 tRNA(Phe) + 20 tRNA(Pro) + 55 tRNA(Ser) + 33 tRNA(Thr) + tRNA(Trp) + 29 tRNA(Val) + 41 tRNA(Asp) + 48 tRNA (Glu) + PAS_chr1-4_0210_peptide  (cytoplasm)

17101. r_PAS_chr1-4_0231_peptide_translation
   5330 H2O + 2665 ATP + 2665 GTP + 28 L-Tyrosyl-tRNA(Tyr) + 119 L-Alanyl-tRNA(Ala) + 48 L-Arginyl-tRNA(Arg) + 95 L-Asparaginyl-tRNA(Asn) + 2 L-Cysteinyl-tRNA(Cys) + 75 L-Glutaminyl-tRNA(Gln) + 77 Glycyl-tRNA(Gly) + 20 L-Histidyl-tRNA(His) + 62 L-Isoleucyl-tRNA(Ile) + 114 L-Leucyl-tRNA(Leu) + 61 L-Lysine-tRNA (Lys) + 7 L-Methionyl-tRNA (Met) + 50 L-Phenylalanyl-tRNA(Phe) + 107 L-Prolyl-tRNA(Pro) + 176 L-Seryl-tRNA(Ser) + 89 L-Threonyl-tRNA(Thr) + 20 L-Tryptophanyl-tRNA(Trp) + 68 L-Valyl-tRNA(Val) + 58 L-Aspartyl-tRNA(Asp) + 56 L-Glutamyl-tRNA(Glu) => 5330 H+ + 5330 Phosphate + 2665 ADP + 2665 GDP + 28 tRNA(Tyr) + 119 tRNA(Ala) + 48 tRNA(Arg) + 95 tRNA(Asn) + 2 tRNA(Cys) + 75 tRNA(Gln) + 77 tRNA(Gly) + 20 tRNA(His) + 62 tRNA(Ile) + 114 tRNA(Leu) + 61 tRNA(Lys) + 7 tRNA(Met) + 50 tRNA(Phe) + 107 tRNA(Pro) + 176 tRNA(Ser) + 89 tRNA(Thr) + 20 tRNA(Trp) + 68 tRNA(Val) + 58 tRNA(Asp) + 56 tRNA (Glu) + PAS_chr1-4_0231_peptide  (cytoplasm)

17102. r_PAS_chr1-4_0317_peptide_translation
   766 H2O + 383 ATP + 383 GTP + 6 L-Tyrosyl-tRNA(Tyr) + 10 L-Alanyl-tRNA(Ala) + 6 L-Arginyl-tRNA(Arg) + 11 L-Asparaginyl-tRNA(Asn) + L-Cysteinyl-tRNA(Cys) + 9 L-Glutaminyl-tRNA(Gln) + 9 Glycyl-tRNA(Gly) + 2 L-Histidyl-tRNA(His) + 13 L-Isoleucyl-tRNA(Ile) + 17 L-Leucyl-tRNA(Leu) + 13 L-Lysine-tRNA (Lys) + 3 L-Methionyl-tRNA (Met) + 10 L-Phenylalanyl-tRNA(Phe) + 6 L-Prolyl-tRNA(Pro) + 14 L-Seryl-tRNA(Ser) + 10 L-Threonyl-tRNA(Thr) + 22 L-Valyl-tRNA(Val) + 15 L-Aspartyl-tRNA(Asp) + 14 L-Glutamyl-tRNA(Glu) => 766 H+ + 766 Phosphate + 383 ADP + 383 GDP + 6 tRNA(Tyr) + 10 tRNA(Ala) + 6 tRNA(Arg) + 11 tRNA(Asn) + tRNA(Cys) + 9 tRNA(Gln) + 9 tRNA(Gly) + 2 tRNA(His) + 13 tRNA(Ile) + 17 tRNA(Leu) + 13 tRNA(Lys) + 3 tRNA(Met) + 10 tRNA(Phe) + 6 tRNA(Pro) + 14 tRNA(Ser) + 10 tRNA(Thr) + 22 tRNA(Val) + 15 tRNA(Asp) + 14 tRNA (Glu) + PAS_chr1-4_0317_peptide  (cytoplasm)

17103. r_PAS_chr1-4_0334_peptide_translation
   3066 H2O + 1533 ATP + 1533 GTP + 27 L-Tyrosyl-tRNA(Tyr) + 21 L-Alanyl-tRNA(Ala) + 25 L-Arginyl-tRNA(Arg) + 60 L-Asparaginyl-tRNA(Asn) + 4 L-Cysteinyl-tRNA(Cys) + 34 L-Glutaminyl-tRNA(Gln) + 30 Glycyl-tRNA(Gly) + 12 L-Histidyl-tRNA(His) + 64 L-Isoleucyl-tRNA(Ile) + 108 L-Leucyl-tRNA(Leu) + 46 L-Lysine-tRNA (Lys) + 12 L-Methionyl-tRNA (Met) + 33 L-Phenylalanyl-tRNA(Phe) + 17 L-Prolyl-tRNA(Pro) + 80 L-Seryl-tRNA(Ser) + 49 L-Threonyl-tRNA(Thr) + 3 L-Tryptophanyl-tRNA(Trp) + 47 L-Valyl-tRNA(Val) + 42 L-Aspartyl-tRNA(Asp) + 52 L-Glutamyl-tRNA(Glu) => 3066 H+ + 3066 Phosphate + 1533 ADP + 1533 GDP + 27 tRNA(Tyr) + 21 tRNA(Ala) + 25 tRNA(Arg) + 60 tRNA(Asn) + 4 tRNA(Cys) + 34 tRNA(Gln) + 30 tRNA(Gly) + 12 tRNA(His) + 64 tRNA(Ile) + 108 tRNA(Leu) + 46 tRNA(Lys) + 12 tRNA(Met) + 33 tRNA(Phe) + 17 tRNA(Pro) + 80 tRNA(Ser) + 49 tRNA(Thr) + 3 tRNA(Trp) + 47 tRNA(Val) + 42 tRNA(Asp) + 52 tRNA (Glu) + PAS_chr1-4_0334_peptide  (cytoplasm)

17104. r_PAS_chr1-4_0432_peptide_translation
   6134 H2O + 3067 ATP + 3067 GTP + 34 L-Tyrosyl-tRNA(Tyr) + 81 L-Alanyl-tRNA(Ala) + 49 L-Arginyl-tRNA(Arg) + 74 L-Asparaginyl-tRNA(Asn) + 23 L-Cysteinyl-tRNA(Cys) + 68 L-Glutaminyl-tRNA(Gln) + 65 Glycyl-tRNA(Gly) + 36 L-Histidyl-tRNA(His) + 117 L-Isoleucyl-tRNA(Ile) + 189 L-Leucyl-tRNA(Leu) + 100 L-Lysine-tRNA (Lys) + 29 L-Methionyl-tRNA (Met) + 69 L-Phenylalanyl-tRNA(Phe) + 54 L-Prolyl-tRNA(Pro) + 149 L-Seryl-tRNA(Ser) + 97 L-Threonyl-tRNA(Thr) + 10 L-Tryptophanyl-tRNA(Trp) + 90 L-Valyl-tRNA(Val) + 99 L-Aspartyl-tRNA(Asp) + 100 L-Glutamyl-tRNA(Glu) => 6134 H+ + 6134 Phosphate + 3067 ADP + 3067 GDP + 34 tRNA(Tyr) + 81 tRNA(Ala) + 49 tRNA(Arg) + 74 tRNA(Asn) + 23 tRNA(Cys) + 68 tRNA(Gln) + 65 tRNA(Gly) + 36 tRNA(His) + 117 tRNA(Ile) + 189 tRNA(Leu) + 100 tRNA(Lys) + 29 tRNA(Met) + 69 tRNA(Phe) + 54 tRNA(Pro) + 149 tRNA(Ser) + 97 tRNA(Thr) + 10 tRNA(Trp) + 90 tRNA(Val) + 99 tRNA(Asp) + 100 tRNA (Glu) + PAS_chr1-4_0432_peptide  (cytoplasm)

17105. r_PAS_chr1-4_0452_peptide_translation
   3166 H2O + 1583 ATP + 1583 GTP + 23 L-Tyrosyl-tRNA(Tyr) + 40 L-Alanyl-tRNA(Ala) + 32 L-Arginyl-tRNA(Arg) + 31 L-Asparaginyl-tRNA(Asn) + 9 L-Cysteinyl-tRNA(Cys) + 45 L-Glutaminyl-tRNA(Gln) + 24 Glycyl-tRNA(Gly) + 13 L-Histidyl-tRNA(His) + 67 L-Isoleucyl-tRNA(Ile) + 86 L-Leucyl-tRNA(Leu) + 60 L-Lysine-tRNA (Lys) + 11 L-Methionyl-tRNA (Met) + 49 L-Phenylalanyl-tRNA(Phe) + 15 L-Prolyl-tRNA(Pro) + 58 L-Seryl-tRNA(Ser) + 36 L-Threonyl-tRNA(Thr) + 7 L-Tryptophanyl-tRNA(Trp) + 44 L-Valyl-tRNA(Val) + 58 L-Aspartyl-tRNA(Asp) + 83 L-Glutamyl-tRNA(Glu) => 3166 H+ + 3166 Phosphate + 1583 ADP + 1583 GDP + 23 tRNA(Tyr) + 40 tRNA(Ala) + 32 tRNA(Arg) + 31 tRNA(Asn) + 9 tRNA(Cys) + 45 tRNA(Gln) + 24 tRNA(Gly) + 13 tRNA(His) + 67 tRNA(Ile) + 86 tRNA(Leu) + 60 tRNA(Lys) + 11 tRNA(Met) + 49 tRNA(Phe) + 15 tRNA(Pro) + 58 tRNA(Ser) + 36 tRNA(Thr) + 7 tRNA(Trp) + 44 tRNA(Val) + 58 tRNA(Asp) + 83 tRNA (Glu) + PAS_chr1-4_0452_peptide  (cytoplasm)

17106. r_PAS_chr1-4_0546_peptide_translation
   6630 H2O + 3315 ATP + 3315 GTP + 69 L-Tyrosyl-tRNA(Tyr) + 124 L-Alanyl-tRNA(Ala) + 56 L-Arginyl-tRNA(Arg) + 101 L-Asparaginyl-tRNA(Asn) + 18 L-Cysteinyl-tRNA(Cys) + 81 L-Glutaminyl-tRNA(Gln) + 75 Glycyl-tRNA(Gly) + 28 L-Histidyl-tRNA(His) + 123 L-Isoleucyl-tRNA(Ile) + 192 L-Leucyl-tRNA(Leu) + 109 L-Lysine-tRNA (Lys) + 17 L-Methionyl-tRNA (Met) + 72 L-Phenylalanyl-tRNA(Phe) + 62 L-Prolyl-tRNA(Pro) + 101 L-Seryl-tRNA(Ser) + 75 L-Threonyl-tRNA(Thr) + 15 L-Tryptophanyl-tRNA(Trp) + 110 L-Valyl-tRNA(Val) + 102 L-Aspartyl-tRNA(Asp) + 127 L-Glutamyl-tRNA(Glu) => 6630 H+ + 6630 Phosphate + 3315 ADP + 3315 GDP + 69 tRNA(Tyr) + 124 tRNA(Ala) + 56 tRNA(Arg) + 101 tRNA(Asn) + 18 tRNA(Cys) + 81 tRNA(Gln) + 75 tRNA(Gly) + 28 tRNA(His) + 123 tRNA(Ile) + 192 tRNA(Leu) + 109 tRNA(Lys) + 17 tRNA(Met) + 72 tRNA(Phe) + 62 tRNA(Pro) + 101 tRNA(Ser) + 75 tRNA(Thr) + 15 tRNA(Trp) + 110 tRNA(Val) + 102 tRNA(Asp) + 127 tRNA (Glu) + PAS_chr1-4_0546_peptide  (cytoplasm)

17107. r_PAS_chr1-4_0550_peptide_translation
   1990 H2O + 995 ATP + 995 GTP + 10 L-Tyrosyl-tRNA(Tyr) + 19 L-Alanyl-tRNA(Ala) + 27 L-Arginyl-tRNA(Arg) + 36 L-Asparaginyl-tRNA(Asn) + 2 L-Cysteinyl-tRNA(Cys) + 24 L-Glutaminyl-tRNA(Gln) + 20 Glycyl-tRNA(Gly) + 18 L-Histidyl-tRNA(His) + 30 L-Isoleucyl-tRNA(Ile) + 42 L-Leucyl-tRNA(Leu) + 42 L-Lysine-tRNA (Lys) + 9 L-Methionyl-tRNA (Met) + 16 L-Phenylalanyl-tRNA(Phe) + 30 L-Prolyl-tRNA(Pro) + 36 L-Seryl-tRNA(Ser) + 35 L-Threonyl-tRNA(Thr) + 4 L-Tryptophanyl-tRNA(Trp) + 23 L-Valyl-tRNA(Val) + 42 L-Aspartyl-tRNA(Asp) + 32 L-Glutamyl-tRNA(Glu) => 1990 H+ + 1990 Phosphate + 995 ADP + 995 GDP + 10 tRNA(Tyr) + 19 tRNA(Ala) + 27 tRNA(Arg) + 36 tRNA(Asn) + 2 tRNA(Cys) + 24 tRNA(Gln) + 20 tRNA(Gly) + 18 tRNA(His) + 30 tRNA(Ile) + 42 tRNA(Leu) + 42 tRNA(Lys) + 9 tRNA(Met) + 16 tRNA(Phe) + 30 tRNA(Pro) + 36 tRNA(Ser) + 35 tRNA(Thr) + 4 tRNA(Trp) + 23 tRNA(Val) + 42 tRNA(Asp) + 32 tRNA (Glu) + PAS_chr1-4_0550_peptide  (cytoplasm)

17108. r_PAS_chr1-4_0629_peptide_translation
   1922 H2O + 961 ATP + 961 GTP + 19 L-Tyrosyl-tRNA(Tyr) + 33 L-Alanyl-tRNA(Ala) + 11 L-Arginyl-tRNA(Arg) + 25 L-Asparaginyl-tRNA(Asn) + 3 L-Cysteinyl-tRNA(Cys) + 14 L-Glutaminyl-tRNA(Gln) + 35 Glycyl-tRNA(Gly) + L-Histidyl-tRNA(His) + 35 L-Isoleucyl-tRNA(Ile) + 70 L-Leucyl-tRNA(Leu) + 19 L-Lysine-tRNA (Lys) + 3 L-Methionyl-tRNA (Met) + 41 L-Phenylalanyl-tRNA(Phe) + 21 L-Prolyl-tRNA(Pro) + 45 L-Seryl-tRNA(Ser) + 25 L-Threonyl-tRNA(Thr) + 7 L-Tryptophanyl-tRNA(Trp) + 44 L-Valyl-tRNA(Val) + 13 L-Aspartyl-tRNA(Asp) + 16 L-Glutamyl-tRNA(Glu) => 1922 H+ + 1922 Phosphate + 961 ADP + 961 GDP + 19 tRNA(Tyr) + 33 tRNA(Ala) + 11 tRNA(Arg) + 25 tRNA(Asn) + 3 tRNA(Cys) + 14 tRNA(Gln) + 35 tRNA(Gly) + tRNA(His) + 35 tRNA(Ile) + 70 tRNA(Leu) + 19 tRNA(Lys) + 3 tRNA(Met) + 41 tRNA(Phe) + 21 tRNA(Pro) + 45 tRNA(Ser) + 25 tRNA(Thr) + 7 tRNA(Trp) + 44 tRNA(Val) + 13 tRNA(Asp) + 16 tRNA (Glu) + PAS_chr1-4_0629_peptide  (cytoplasm)

17109. r_PAS_chr2-1_0039_peptide_translation
   3670 H2O + 1835 ATP + 1835 GTP + 31 L-Tyrosyl-tRNA(Tyr) + 28 L-Alanyl-tRNA(Ala) + 26 L-Arginyl-tRNA(Arg) + 79 L-Asparaginyl-tRNA(Asn) + 9 L-Cysteinyl-tRNA(Cys) + 41 L-Glutaminyl-tRNA(Gln) + 27 Glycyl-tRNA(Gly) + 15 L-Histidyl-tRNA(His) + 70 L-Isoleucyl-tRNA(Ile) + 116 L-Leucyl-tRNA(Leu) + 74 L-Lysine-tRNA (Lys) + 21 L-Methionyl-tRNA (Met) + 58 L-Phenylalanyl-tRNA(Phe) + 14 L-Prolyl-tRNA(Pro) + 86 L-Seryl-tRNA(Ser) + 41 L-Threonyl-tRNA(Thr) + 6 L-Tryptophanyl-tRNA(Trp) + 49 L-Valyl-tRNA(Val) + 57 L-Aspartyl-tRNA(Asp) + 69 L-Glutamyl-tRNA(Glu) => 3670 H+ + 3670 Phosphate + 1835 ADP + 1835 GDP + 31 tRNA(Tyr) + 28 tRNA(Ala) + 26 tRNA(Arg) + 79 tRNA(Asn) + 9 tRNA(Cys) + 41 tRNA(Gln) + 27 tRNA(Gly) + 15 tRNA(His) + 70 tRNA(Ile) + 116 tRNA(Leu) + 74 tRNA(Lys) + 21 tRNA(Met) + 58 tRNA(Phe) + 14 tRNA(Pro) + 86 tRNA(Ser) + 41 tRNA(Thr) + 6 tRNA(Trp) + 49 tRNA(Val) + 57 tRNA(Asp) + 69 tRNA (Glu) + PAS_chr2-1_0039_peptide  (cytoplasm)

17110. r_PAS_chr2-1_0076_peptide_translation
   762 H2O + 381 ATP + 381 GTP + 4 L-Tyrosyl-tRNA(Tyr) + 10 L-Alanyl-tRNA(Ala) + 6 L-Arginyl-tRNA(Arg) + 7 L-Asparaginyl-tRNA(Asn) + 9 L-Glutaminyl-tRNA(Gln) + 6 Glycyl-tRNA(Gly) + L-Histidyl-tRNA(His) + 10 L-Isoleucyl-tRNA(Ile) + 19 L-Leucyl-tRNA(Leu) + 21 L-Lysine-tRNA (Lys) + 4 L-Methionyl-tRNA (Met) + 3 L-Phenylalanyl-tRNA(Phe) + 11 L-Prolyl-tRNA(Pro) + 26 L-Seryl-tRNA(Ser) + 7 L-Threonyl-tRNA(Thr) + 2 L-Tryptophanyl-tRNA(Trp) + 20 L-Valyl-tRNA(Val) + 13 L-Aspartyl-tRNA(Asp) + 11 L-Glutamyl-tRNA(Glu) => 762 H+ + 762 Phosphate + 381 ADP + 381 GDP + 4 tRNA(Tyr) + 10 tRNA(Ala) + 6 tRNA(Arg) + 7 tRNA(Asn) + 9 tRNA(Gln) + 6 tRNA(Gly) + tRNA(His) + 10 tRNA(Ile) + 19 tRNA(Leu) + 21 tRNA(Lys) + 4 tRNA(Met) + 3 tRNA(Phe) + 11 tRNA(Pro) + 26 tRNA(Ser) + 7 tRNA(Thr) + 2 tRNA(Trp) + 20 tRNA(Val) + 13 tRNA(Asp) + 11 tRNA (Glu) + PAS_chr2-1_0076_peptide  (cytoplasm)

17111. r_PAS_chr2-1_0282_peptide_translation
   1790 H2O + 895 ATP + 895 GTP + 12 L-Tyrosyl-tRNA(Tyr) + 50 L-Alanyl-tRNA(Ala) + 26 L-Arginyl-tRNA(Arg) + 17 L-Asparaginyl-tRNA(Asn) + 16 L-Glutaminyl-tRNA(Gln) + 20 Glycyl-tRNA(Gly) + 8 L-Histidyl-tRNA(His) + 18 L-Isoleucyl-tRNA(Ile) + 24 L-Leucyl-tRNA(Leu) + 57 L-Lysine-tRNA (Lys) + 5 L-Methionyl-tRNA (Met) + 23 L-Phenylalanyl-tRNA(Phe) + 18 L-Prolyl-tRNA(Pro) + 26 L-Seryl-tRNA(Ser) + 17 L-Threonyl-tRNA(Thr) + 5 L-Tryptophanyl-tRNA(Trp) + 22 L-Valyl-tRNA(Val) + 34 L-Aspartyl-tRNA(Asp) + 49 L-Glutamyl-tRNA(Glu) => 1790 H+ + 1790 Phosphate + 895 ADP + 895 GDP + 12 tRNA(Tyr) + 50 tRNA(Ala) + 26 tRNA(Arg) + 17 tRNA(Asn) + 16 tRNA(Gln) + 20 tRNA(Gly) + 8 tRNA(His) + 18 tRNA(Ile) + 24 tRNA(Leu) + 57 tRNA(Lys) + 5 tRNA(Met) + 23 tRNA(Phe) + 18 tRNA(Pro) + 26 tRNA(Ser) + 17 tRNA(Thr) + 5 tRNA(Trp) + 22 tRNA(Val) + 34 tRNA(Asp) + 49 tRNA (Glu) + PAS_chr2-1_0282_peptide  (cytoplasm)

17112. r_PAS_chr2-1_0287_peptide_translation
   1254 H2O + 627 ATP + 627 GTP + 19 L-Tyrosyl-tRNA(Tyr) + 14 L-Alanyl-tRNA(Ala) + 14 L-Arginyl-tRNA(Arg) + 13 L-Asparaginyl-tRNA(Asn) + 13 L-Glutaminyl-tRNA(Gln) + 22 Glycyl-tRNA(Gly) + 4 L-Histidyl-tRNA(His) + 24 L-Isoleucyl-tRNA(Ile) + 37 L-Leucyl-tRNA(Leu) + 17 L-Lysine-tRNA (Lys) + 9 L-Methionyl-tRNA (Met) + 28 L-Phenylalanyl-tRNA(Phe) + 11 L-Prolyl-tRNA(Pro) + 24 L-Seryl-tRNA(Ser) + 15 L-Threonyl-tRNA(Thr) + 5 L-Tryptophanyl-tRNA(Trp) + 25 L-Valyl-tRNA(Val) + 9 L-Aspartyl-tRNA(Asp) + 10 L-Glutamyl-tRNA(Glu) => 1254 H+ + 1254 Phosphate + 627 ADP + 627 GDP + 19 tRNA(Tyr) + 14 tRNA(Ala) + 14 tRNA(Arg) + 13 tRNA(Asn) + 13 tRNA(Gln) + 22 tRNA(Gly) + 4 tRNA(His) + 24 tRNA(Ile) + 37 tRNA(Leu) + 17 tRNA(Lys) + 9 tRNA(Met) + 28 tRNA(Phe) + 11 tRNA(Pro) + 24 tRNA(Ser) + 15 tRNA(Thr) + 5 tRNA(Trp) + 25 tRNA(Val) + 9 tRNA(Asp) + 10 tRNA (Glu) + PAS_chr2-1_0287_peptide  (cytoplasm)

17113. r_PAS_chr2-1_0297_peptide_translation
   3230 H2O + 1615 ATP + 1615 GTP + 28 L-Tyrosyl-tRNA(Tyr) + 20 L-Alanyl-tRNA(Ala) + 33 L-Arginyl-tRNA(Arg) + 53 L-Asparaginyl-tRNA(Asn) + 10 L-Cysteinyl-tRNA(Cys) + 33 L-Glutaminyl-tRNA(Gln) + 19 Glycyl-tRNA(Gly) + 14 L-Histidyl-tRNA(His) + 86 L-Isoleucyl-tRNA(Ile) + 91 L-Leucyl-tRNA(Leu) + 67 L-Lysine-tRNA (Lys) + 18 L-Methionyl-tRNA (Met) + 42 L-Phenylalanyl-tRNA(Phe) + 22 L-Prolyl-tRNA(Pro) + 75 L-Seryl-tRNA(Ser) + 40 L-Threonyl-tRNA(Thr) + 5 L-Tryptophanyl-tRNA(Trp) + 35 L-Valyl-tRNA(Val) + 51 L-Aspartyl-tRNA(Asp) + 65 L-Glutamyl-tRNA(Glu) => 3230 H+ + 3230 Phosphate + 1615 ADP + 1615 GDP + 28 tRNA(Tyr) + 20 tRNA(Ala) + 33 tRNA(Arg) + 53 tRNA(Asn) + 10 tRNA(Cys) + 33 tRNA(Gln) + 19 tRNA(Gly) + 14 tRNA(His) + 86 tRNA(Ile) + 91 tRNA(Leu) + 67 tRNA(Lys) + 18 tRNA(Met) + 42 tRNA(Phe) + 22 tRNA(Pro) + 75 tRNA(Ser) + 40 tRNA(Thr) + 5 tRNA(Trp) + 35 tRNA(Val) + 51 tRNA(Asp) + 65 tRNA (Glu) + PAS_chr2-1_0297_peptide  (cytoplasm)

17114. r_PAS_chr2-1_0379_peptide_translation
   2238 H2O + 1119 ATP + 1119 GTP + 12 L-Tyrosyl-tRNA(Tyr) + 29 L-Alanyl-tRNA(Ala) + 17 L-Arginyl-tRNA(Arg) + 28 L-Asparaginyl-tRNA(Asn) + 4 L-Cysteinyl-tRNA(Cys) + 22 L-Glutaminyl-tRNA(Gln) + 41 Glycyl-tRNA(Gly) + 7 L-Histidyl-tRNA(His) + 28 L-Isoleucyl-tRNA(Ile) + 56 L-Leucyl-tRNA(Leu) + 52 L-Lysine-tRNA (Lys) + 8 L-Methionyl-tRNA (Met) + 26 L-Phenylalanyl-tRNA(Phe) + 16 L-Prolyl-tRNA(Pro) + 50 L-Seryl-tRNA(Ser) + 42 L-Threonyl-tRNA(Thr) + 4 L-Tryptophanyl-tRNA(Trp) + 43 L-Valyl-tRNA(Val) + 39 L-Aspartyl-tRNA(Asp) + 35 L-Glutamyl-tRNA(Glu) => 2238 H+ + 2238 Phosphate + 1119 ADP + 1119 GDP + 12 tRNA(Tyr) + 29 tRNA(Ala) + 17 tRNA(Arg) + 28 tRNA(Asn) + 4 tRNA(Cys) + 22 tRNA(Gln) + 41 tRNA(Gly) + 7 tRNA(His) + 28 tRNA(Ile) + 56 tRNA(Leu) + 52 tRNA(Lys) + 8 tRNA(Met) + 26 tRNA(Phe) + 16 tRNA(Pro) + 50 tRNA(Ser) + 42 tRNA(Thr) + 4 tRNA(Trp) + 43 tRNA(Val) + 39 tRNA(Asp) + 35 tRNA (Glu) + PAS_chr2-1_0379_peptide  (cytoplasm)

17115. r_PAS_chr2-1_0417_peptide_translation
   2430 H2O + 1215 ATP + 1215 GTP + 27 L-Tyrosyl-tRNA(Tyr) + 22 L-Alanyl-tRNA(Ala) + 26 L-Arginyl-tRNA(Arg) + 38 L-Asparaginyl-tRNA(Asn) + 9 L-Cysteinyl-tRNA(Cys) + 15 L-Glutaminyl-tRNA(Gln) + 26 Glycyl-tRNA(Gly) + 11 L-Histidyl-tRNA(His) + 33 L-Isoleucyl-tRNA(Ile) + 64 L-Leucyl-tRNA(Leu) + 35 L-Lysine-tRNA (Lys) + 12 L-Methionyl-tRNA (Met) + 30 L-Phenylalanyl-tRNA(Phe) + 38 L-Prolyl-tRNA(Pro) + 50 L-Seryl-tRNA(Ser) + 44 L-Threonyl-tRNA(Thr) + 11 L-Tryptophanyl-tRNA(Trp) + 42 L-Valyl-tRNA(Val) + 35 L-Aspartyl-tRNA(Asp) + 39 L-Glutamyl-tRNA(Glu) => 2430 H+ + 2430 Phosphate + 1215 ADP + 1215 GDP + 27 tRNA(Tyr) + 22 tRNA(Ala) + 26 tRNA(Arg) + 38 tRNA(Asn) + 9 tRNA(Cys) + 15 tRNA(Gln) + 26 tRNA(Gly) + 11 tRNA(His) + 33 tRNA(Ile) + 64 tRNA(Leu) + 35 tRNA(Lys) + 12 tRNA(Met) + 30 tRNA(Phe) + 38 tRNA(Pro) + 50 tRNA(Ser) + 44 tRNA(Thr) + 11 tRNA(Trp) + 42 tRNA(Val) + 35 tRNA(Asp) + 39 tRNA (Glu) + PAS_chr2-1_0417_peptide  (cytoplasm)

17116. r_PAS_chr2-1_0433_peptide_translation
   774 H2O + 387 ATP + 387 GTP + 7 L-Tyrosyl-tRNA(Tyr) + 14 L-Alanyl-tRNA(Ala) + 13 L-Arginyl-tRNA(Arg) + 5 L-Asparaginyl-tRNA(Asn) + L-Cysteinyl-tRNA(Cys) + 13 L-Glutaminyl-tRNA(Gln) + 5 Glycyl-tRNA(Gly) + 20 L-Isoleucyl-tRNA(Ile) + 22 L-Leucyl-tRNA(Leu) + 16 L-Lysine-tRNA (Lys) + 5 L-Methionyl-tRNA (Met) + 9 L-Phenylalanyl-tRNA(Phe) + 11 L-Prolyl-tRNA(Pro) + 5 L-Seryl-tRNA(Ser) + 6 L-Threonyl-tRNA(Thr) + 2 L-Tryptophanyl-tRNA(Trp) + 9 L-Valyl-tRNA(Val) + 8 L-Aspartyl-tRNA(Asp) + 22 L-Glutamyl-tRNA(Glu) => 774 H+ + 774 Phosphate + 387 ADP + 387 GDP + 7 tRNA(Tyr) + 14 tRNA(Ala) + 13 tRNA(Arg) + 5 tRNA(Asn) + tRNA(Cys) + 13 tRNA(Gln) + 5 tRNA(Gly) + 20 tRNA(Ile) + 22 tRNA(Leu) + 16 tRNA(Lys) + 5 tRNA(Met) + 9 tRNA(Phe) + 11 tRNA(Pro) + 5 tRNA(Ser) + 6 tRNA(Thr) + 2 tRNA(Trp) + 9 tRNA(Val) + 8 tRNA(Asp) + 22 tRNA (Glu) + PAS_chr2-1_0433_peptide  (cytoplasm)

17117. r_PAS_chr2-1_0448_peptide_translation
   786 H2O + 393 ATP + 393 GTP + 8 L-Tyrosyl-tRNA(Tyr) + 13 L-Alanyl-tRNA(Ala) + 7 L-Arginyl-tRNA(Arg) + 11 L-Asparaginyl-tRNA(Asn) + 4 L-Glutaminyl-tRNA(Gln) + 10 Glycyl-tRNA(Gly) + 2 L-Histidyl-tRNA(His) + 9 L-Isoleucyl-tRNA(Ile) + 22 L-Leucyl-tRNA(Leu) + 19 L-Lysine-tRNA (Lys) + 9 L-Methionyl-tRNA (Met) + 10 L-Phenylalanyl-tRNA(Phe) + 9 L-Prolyl-tRNA(Pro) + 14 L-Seryl-tRNA(Ser) + 9 L-Threonyl-tRNA(Thr) + 10 L-Valyl-tRNA(Val) + 16 L-Aspartyl-tRNA(Asp) + 14 L-Glutamyl-tRNA(Glu) => 786 H+ + 786 Phosphate + 393 ADP + 393 GDP + 8 tRNA(Tyr) + 13 tRNA(Ala) + 7 tRNA(Arg) + 11 tRNA(Asn) + 4 tRNA(Gln) + 10 tRNA(Gly) + 2 tRNA(His) + 9 tRNA(Ile) + 22 tRNA(Leu) + 19 tRNA(Lys) + 9 tRNA(Met) + 10 tRNA(Phe) + 9 tRNA(Pro) + 14 tRNA(Ser) + 9 tRNA(Thr) + 10 tRNA(Val) + 16 tRNA(Asp) + 14 tRNA (Glu) + PAS_chr2-1_0448_peptide  (cytoplasm)

17118. r_PAS_chr2-1_0537_peptide_translation
   3246 H2O + 1623 ATP + 1623 GTP + 22 L-Tyrosyl-tRNA(Tyr) + 57 L-Alanyl-tRNA(Ala) + 25 L-Arginyl-tRNA(Arg) + 50 L-Asparaginyl-tRNA(Asn) + 7 L-Cysteinyl-tRNA(Cys) + 35 L-Glutaminyl-tRNA(Gln) + 40 Glycyl-tRNA(Gly) + 12 L-Histidyl-tRNA(His) + 55 L-Isoleucyl-tRNA(Ile) + 109 L-Leucyl-tRNA(Leu) + 59 L-Lysine-tRNA (Lys) + 14 L-Methionyl-tRNA (Met) + 27 L-Phenylalanyl-tRNA(Phe) + 32 L-Prolyl-tRNA(Pro) + 69 L-Seryl-tRNA(Ser) + 58 L-Threonyl-tRNA(Thr) + 2 L-Tryptophanyl-tRNA(Trp) + 51 L-Valyl-tRNA(Val) + 45 L-Aspartyl-tRNA(Asp) + 42 L-Glutamyl-tRNA(Glu) => 3246 H+ + 3246 Phosphate + 1623 ADP + 1623 GDP + 22 tRNA(Tyr) + 57 tRNA(Ala) + 25 tRNA(Arg) + 50 tRNA(Asn) + 7 tRNA(Cys) + 35 tRNA(Gln) + 40 tRNA(Gly) + 12 tRNA(His) + 55 tRNA(Ile) + 109 tRNA(Leu) + 59 tRNA(Lys) + 14 tRNA(Met) + 27 tRNA(Phe) + 32 tRNA(Pro) + 69 tRNA(Ser) + 58 tRNA(Thr) + 2 tRNA(Trp) + 51 tRNA(Val) + 45 tRNA(Asp) + 42 tRNA (Glu) + PAS_chr2-1_0537_peptide  (cytoplasm)

17119. r_PAS_chr2-1_0546_peptide_translation
   894 H2O + 447 ATP + 447 GTP + 9 L-Tyrosyl-tRNA(Tyr) + 13 L-Alanyl-tRNA(Ala) + 11 L-Arginyl-tRNA(Arg) + 8 L-Asparaginyl-tRNA(Asn) + 2 L-Cysteinyl-tRNA(Cys) + 13 L-Glutaminyl-tRNA(Gln) + 10 Glycyl-tRNA(Gly) + 7 L-Histidyl-tRNA(His) + 17 L-Isoleucyl-tRNA(Ile) + 28 L-Leucyl-tRNA(Leu) + 3 L-Lysine-tRNA (Lys) + 11 L-Methionyl-tRNA (Met) + 19 L-Phenylalanyl-tRNA(Phe) + 9 L-Prolyl-tRNA(Pro) + 19 L-Seryl-tRNA(Ser) + 7 L-Threonyl-tRNA(Thr) + 7 L-Tryptophanyl-tRNA(Trp) + 16 L-Valyl-tRNA(Val) + 5 L-Aspartyl-tRNA(Asp) + 9 L-Glutamyl-tRNA(Glu) => 894 H+ + 894 Phosphate + 447 ADP + 447 GDP + 9 tRNA(Tyr) + 13 tRNA(Ala) + 11 tRNA(Arg) + 8 tRNA(Asn) + 2 tRNA(Cys) + 13 tRNA(Gln) + 10 tRNA(Gly) + 7 tRNA(His) + 17 tRNA(Ile) + 28 tRNA(Leu) + 3 tRNA(Lys) + 11 tRNA(Met) + 19 tRNA(Phe) + 9 tRNA(Pro) + 19 tRNA(Ser) + 7 tRNA(Thr) + 7 tRNA(Trp) + 16 tRNA(Val) + 5 tRNA(Asp) + 9 tRNA (Glu) + PAS_chr2-1_0546_peptide  (cytoplasm)

17120. r_PAS_chr2-1_0564_peptide_translation
   938 H2O + 469 ATP + 469 GTP + 7 L-Tyrosyl-tRNA(Tyr) + 11 L-Alanyl-tRNA(Ala) + 13 L-Arginyl-tRNA(Arg) + 13 L-Asparaginyl-tRNA(Asn) + 3 L-Cysteinyl-tRNA(Cys) + 10 L-Glutaminyl-tRNA(Gln) + 7 Glycyl-tRNA(Gly) + 8 L-Histidyl-tRNA(His) + 7 L-Isoleucyl-tRNA(Ile) + 27 L-Leucyl-tRNA(Leu) + 20 L-Lysine-tRNA (Lys) + 4 L-Methionyl-tRNA (Met) + 16 L-Phenylalanyl-tRNA(Phe) + 6 L-Prolyl-tRNA(Pro) + 12 L-Seryl-tRNA(Ser) + 16 L-Threonyl-tRNA(Thr) + 3 L-Tryptophanyl-tRNA(Trp) + 21 L-Valyl-tRNA(Val) + 11 L-Aspartyl-tRNA(Asp) + 19 L-Glutamyl-tRNA(Glu) => 938 H+ + 938 Phosphate + 469 ADP + 469 GDP + 7 tRNA(Tyr) + 11 tRNA(Ala) + 13 tRNA(Arg) + 13 tRNA(Asn) + 3 tRNA(Cys) + 10 tRNA(Gln) + 7 tRNA(Gly) + 8 tRNA(His) + 7 tRNA(Ile) + 27 tRNA(Leu) + 20 tRNA(Lys) + 4 tRNA(Met) + 16 tRNA(Phe) + 6 tRNA(Pro) + 12 tRNA(Ser) + 16 tRNA(Thr) + 3 tRNA(Trp) + 21 tRNA(Val) + 11 tRNA(Asp) + 19 tRNA (Glu) + PAS_chr2-1_0564_peptide  (cytoplasm)

17121. r_PAS_chr2-1_0572_peptide_translation
   1710 H2O + 855 ATP + 855 GTP + 13 L-Tyrosyl-tRNA(Tyr) + 35 L-Alanyl-tRNA(Ala) + 19 L-Arginyl-tRNA(Arg) + 21 L-Asparaginyl-tRNA(Asn) + 3 L-Cysteinyl-tRNA(Cys) + 13 L-Glutaminyl-tRNA(Gln) + 30 Glycyl-tRNA(Gly) + 4 L-Histidyl-tRNA(His) + 21 L-Isoleucyl-tRNA(Ile) + 38 L-Leucyl-tRNA(Leu) + 38 L-Lysine-tRNA (Lys) + 11 L-Methionyl-tRNA (Met) + 15 L-Phenylalanyl-tRNA(Phe) + 19 L-Prolyl-tRNA(Pro) + 30 L-Seryl-tRNA(Ser) + 23 L-Threonyl-tRNA(Thr) + 4 L-Tryptophanyl-tRNA(Trp) + 22 L-Valyl-tRNA(Val) + 32 L-Aspartyl-tRNA(Asp) + 36 L-Glutamyl-tRNA(Glu) => 1710 H+ + 1710 Phosphate + 855 ADP + 855 GDP + 13 tRNA(Tyr) + 35 tRNA(Ala) + 19 tRNA(Arg) + 21 tRNA(Asn) + 3 tRNA(Cys) + 13 tRNA(Gln) + 30 tRNA(Gly) + 4 tRNA(His) + 21 tRNA(Ile) + 38 tRNA(Leu) + 38 tRNA(Lys) + 11 tRNA(Met) + 15 tRNA(Phe) + 19 tRNA(Pro) + 30 tRNA(Ser) + 23 tRNA(Thr) + 4 tRNA(Trp) + 22 tRNA(Val) + 32 tRNA(Asp) + 36 tRNA (Glu) + PAS_chr2-1_0572_peptide  (cytoplasm)

17122. r_PAS_chr2-1_0589_peptide_translation
   706 H2O + 353 ATP + 353 GTP + 13 L-Tyrosyl-tRNA(Tyr) + 10 L-Alanyl-tRNA(Ala) + 5 L-Arginyl-tRNA(Arg) + 13 L-Asparaginyl-tRNA(Asn) + 5 L-Glutaminyl-tRNA(Gln) + 11 Glycyl-tRNA(Gly) + 2 L-Histidyl-tRNA(His) + 15 L-Isoleucyl-tRNA(Ile) + 22 L-Leucyl-tRNA(Leu) + 15 L-Lysine-tRNA (Lys) + 3 L-Methionyl-tRNA (Met) + 7 L-Phenylalanyl-tRNA(Phe) + 4 L-Prolyl-tRNA(Pro) + 9 L-Seryl-tRNA(Ser) + 10 L-Threonyl-tRNA(Thr) + L-Tryptophanyl-tRNA(Trp) + 11 L-Valyl-tRNA(Val) + 9 L-Aspartyl-tRNA(Asp) + 11 L-Glutamyl-tRNA(Glu) => 706 H+ + 706 Phosphate + 353 ADP + 353 GDP + 13 tRNA(Tyr) + 10 tRNA(Ala) + 5 tRNA(Arg) + 13 tRNA(Asn) + 5 tRNA(Gln) + 11 tRNA(Gly) + 2 tRNA(His) + 15 tRNA(Ile) + 22 tRNA(Leu) + 15 tRNA(Lys) + 3 tRNA(Met) + 7 tRNA(Phe) + 4 tRNA(Pro) + 9 tRNA(Ser) + 10 tRNA(Thr) + tRNA(Trp) + 11 tRNA(Val) + 9 tRNA(Asp) + 11 tRNA (Glu) + PAS_chr2-1_0589_peptide  (cytoplasm)

17123. r_PAS_chr2-1_0633_peptide_translation
   794 H2O + 397 ATP + 397 GTP + 7 L-Tyrosyl-tRNA(Tyr) + 5 L-Alanyl-tRNA(Ala) + 10 L-Arginyl-tRNA(Arg) + 12 L-Asparaginyl-tRNA(Asn) + 3 L-Cysteinyl-tRNA(Cys) + 8 L-Glutaminyl-tRNA(Gln) + 8 Glycyl-tRNA(Gly) + 6 L-Histidyl-tRNA(His) + 12 L-Isoleucyl-tRNA(Ile) + 13 L-Leucyl-tRNA(Leu) + 12 L-Lysine-tRNA (Lys) + 3 L-Methionyl-tRNA (Met) + 13 L-Phenylalanyl-tRNA(Phe) + 6 L-Prolyl-tRNA(Pro) + 19 L-Seryl-tRNA(Ser) + 14 L-Threonyl-tRNA(Thr) + 2 L-Tryptophanyl-tRNA(Trp) + 23 L-Valyl-tRNA(Val) + 11 L-Aspartyl-tRNA(Asp) + 11 L-Glutamyl-tRNA(Glu) => 794 H+ + 794 Phosphate + 397 ADP + 397 GDP + 7 tRNA(Tyr) + 5 tRNA(Ala) + 10 tRNA(Arg) + 12 tRNA(Asn) + 3 tRNA(Cys) + 8 tRNA(Gln) + 8 tRNA(Gly) + 6 tRNA(His) + 12 tRNA(Ile) + 13 tRNA(Leu) + 12 tRNA(Lys) + 3 tRNA(Met) + 13 tRNA(Phe) + 6 tRNA(Pro) + 19 tRNA(Ser) + 14 tRNA(Thr) + 2 tRNA(Trp) + 23 tRNA(Val) + 11 tRNA(Asp) + 11 tRNA (Glu) + PAS_chr2-1_0633_peptide  (cytoplasm)

17124. r_PAS_chr2-1_0636_peptide_translation
   978 H2O + 489 ATP + 489 GTP + 7 L-Tyrosyl-tRNA(Tyr) + 10 L-Alanyl-tRNA(Ala) + 6 L-Arginyl-tRNA(Arg) + 21 L-Asparaginyl-tRNA(Asn) + 4 L-Cysteinyl-tRNA(Cys) + 11 L-Glutaminyl-tRNA(Gln) + 10 Glycyl-tRNA(Gly) + 7 L-Histidyl-tRNA(His) + 18 L-Isoleucyl-tRNA(Ile) + 34 L-Leucyl-tRNA(Leu) + 16 L-Lysine-tRNA (Lys) + 6 L-Methionyl-tRNA (Met) + 16 L-Phenylalanyl-tRNA(Phe) + 7 L-Prolyl-tRNA(Pro) + 17 L-Seryl-tRNA(Ser) + 10 L-Threonyl-tRNA(Thr) + 2 L-Tryptophanyl-tRNA(Trp) + 13 L-Valyl-tRNA(Val) + 15 L-Aspartyl-tRNA(Asp) + 14 L-Glutamyl-tRNA(Glu) => 978 H+ + 978 Phosphate + 489 ADP + 489 GDP + 7 tRNA(Tyr) + 10 tRNA(Ala) + 6 tRNA(Arg) + 21 tRNA(Asn) + 4 tRNA(Cys) + 11 tRNA(Gln) + 10 tRNA(Gly) + 7 tRNA(His) + 18 tRNA(Ile) + 34 tRNA(Leu) + 16 tRNA(Lys) + 6 tRNA(Met) + 16 tRNA(Phe) + 7 tRNA(Pro) + 17 tRNA(Ser) + 10 tRNA(Thr) + 2 tRNA(Trp) + 13 tRNA(Val) + 15 tRNA(Asp) + 14 tRNA (Glu) + PAS_chr2-1_0636_peptide  (cytoplasm)

17125. r_PAS_chr2-1_0644_peptide_translation
   1194 H2O + 597 ATP + 597 GTP + 14 L-Tyrosyl-tRNA(Tyr) + 46 L-Alanyl-tRNA(Ala) + 13 L-Arginyl-tRNA(Arg) + 13 L-Asparaginyl-tRNA(Asn) + 6 L-Cysteinyl-tRNA(Cys) + 7 L-Glutaminyl-tRNA(Gln) + 10 Glycyl-tRNA(Gly) + 3 L-Histidyl-tRNA(His) + 13 L-Isoleucyl-tRNA(Ile) + 28 L-Leucyl-tRNA(Leu) + 29 L-Lysine-tRNA (Lys) + 3 L-Methionyl-tRNA (Met) + 16 L-Phenylalanyl-tRNA(Phe) + 6 L-Prolyl-tRNA(Pro) + 24 L-Seryl-tRNA(Ser) + 5 L-Threonyl-tRNA(Thr) + 3 L-Tryptophanyl-tRNA(Trp) + 8 L-Valyl-tRNA(Val) + 25 L-Aspartyl-tRNA(Asp) + 26 L-Glutamyl-tRNA(Glu) => 1194 H+ + 1194 Phosphate + 597 ADP + 597 GDP + 14 tRNA(Tyr) + 46 tRNA(Ala) + 13 tRNA(Arg) + 13 tRNA(Asn) + 6 tRNA(Cys) + 7 tRNA(Gln) + 10 tRNA(Gly) + 3 tRNA(His) + 13 tRNA(Ile) + 28 tRNA(Leu) + 29 tRNA(Lys) + 3 tRNA(Met) + 16 tRNA(Phe) + 6 tRNA(Pro) + 24 tRNA(Ser) + 5 tRNA(Thr) + 3 tRNA(Trp) + 8 tRNA(Val) + 25 tRNA(Asp) + 26 tRNA (Glu) + PAS_chr2-1_0644_peptide  (cytoplasm)

17126. r_PAS_chr2-1_0699_peptide_translation
   4326 H2O + 2163 ATP + 2163 GTP + 46 L-Tyrosyl-tRNA(Tyr) + 49 L-Alanyl-tRNA(Ala) + 43 L-Arginyl-tRNA(Arg) + 57 L-Asparaginyl-tRNA(Asn) + 14 L-Cysteinyl-tRNA(Cys) + 43 L-Glutaminyl-tRNA(Gln) + 42 Glycyl-tRNA(Gly) + 26 L-Histidyl-tRNA(His) + 72 L-Isoleucyl-tRNA(Ile) + 139 L-Leucyl-tRNA(Leu) + 44 L-Lysine-tRNA (Lys) + 24 L-Methionyl-tRNA (Met) + 60 L-Phenylalanyl-tRNA(Phe) + 57 L-Prolyl-tRNA(Pro) + 123 L-Seryl-tRNA(Ser) + 54 L-Threonyl-tRNA(Thr) + 13 L-Tryptophanyl-tRNA(Trp) + 78 L-Valyl-tRNA(Val) + 43 L-Aspartyl-tRNA(Asp) + 54 L-Glutamyl-tRNA(Glu) => 4326 H+ + 4326 Phosphate + 2163 ADP + 2163 GDP + 46 tRNA(Tyr) + 49 tRNA(Ala) + 43 tRNA(Arg) + 57 tRNA(Asn) + 14 tRNA(Cys) + 43 tRNA(Gln) + 42 tRNA(Gly) + 26 tRNA(His) + 72 tRNA(Ile) + 139 tRNA(Leu) + 44 tRNA(Lys) + 24 tRNA(Met) + 60 tRNA(Phe) + 57 tRNA(Pro) + 123 tRNA(Ser) + 54 tRNA(Thr) + 13 tRNA(Trp) + 78 tRNA(Val) + 43 tRNA(Asp) + 54 tRNA (Glu) + PAS_chr2-1_0699_peptide  (cytoplasm)

17127. r_PAS_chr2-1_0788_peptide_translation
   1838 H2O + 919 ATP + 919 GTP + 19 L-Tyrosyl-tRNA(Tyr) + 15 L-Alanyl-tRNA(Ala) + 25 L-Arginyl-tRNA(Arg) + 26 L-Asparaginyl-tRNA(Asn) + 4 L-Cysteinyl-tRNA(Cys) + 13 L-Glutaminyl-tRNA(Gln) + 20 Glycyl-tRNA(Gly) + 14 L-Histidyl-tRNA(His) + 37 L-Isoleucyl-tRNA(Ile) + 49 L-Leucyl-tRNA(Leu) + 29 L-Lysine-tRNA (Lys) + 10 L-Methionyl-tRNA (Met) + 18 L-Phenylalanyl-tRNA(Phe) + 20 L-Prolyl-tRNA(Pro) + 52 L-Seryl-tRNA(Ser) + 25 L-Threonyl-tRNA(Thr) + 7 L-Tryptophanyl-tRNA(Trp) + 30 L-Valyl-tRNA(Val) + 25 L-Aspartyl-tRNA(Asp) + 21 L-Glutamyl-tRNA(Glu) => 1838 H+ + 1838 Phosphate + 919 ADP + 919 GDP + 19 tRNA(Tyr) + 15 tRNA(Ala) + 25 tRNA(Arg) + 26 tRNA(Asn) + 4 tRNA(Cys) + 13 tRNA(Gln) + 20 tRNA(Gly) + 14 tRNA(His) + 37 tRNA(Ile) + 49 tRNA(Leu) + 29 tRNA(Lys) + 10 tRNA(Met) + 18 tRNA(Phe) + 20 tRNA(Pro) + 52 tRNA(Ser) + 25 tRNA(Thr) + 7 tRNA(Trp) + 30 tRNA(Val) + 25 tRNA(Asp) + 21 tRNA (Glu) + PAS_chr2-1_0788_peptide  (cytoplasm)

17128. r_PAS_chr2-1_0892_peptide_translation
   1538 H2O + 769 ATP + 769 GTP + 7 L-Tyrosyl-tRNA(Tyr) + 44 L-Alanyl-tRNA(Ala) + 15 L-Arginyl-tRNA(Arg) + 38 L-Asparaginyl-tRNA(Asn) + 24 L-Glutaminyl-tRNA(Gln) + 33 Glycyl-tRNA(Gly) + 3 L-Histidyl-tRNA(His) + 11 L-Isoleucyl-tRNA(Ile) + 24 L-Leucyl-tRNA(Leu) + 7 L-Lysine-tRNA (Lys) + 24 L-Methionyl-tRNA (Met) + 14 L-Phenylalanyl-tRNA(Phe) + 28 L-Prolyl-tRNA(Pro) + 38 L-Seryl-tRNA(Ser) + 24 L-Threonyl-tRNA(Thr) + 13 L-Valyl-tRNA(Val) + 15 L-Aspartyl-tRNA(Asp) + 22 L-Glutamyl-tRNA(Glu) => 1538 H+ + 1538 Phosphate + 769 ADP + 769 GDP + 7 tRNA(Tyr) + 44 tRNA(Ala) + 15 tRNA(Arg) + 38 tRNA(Asn) + 24 tRNA(Gln) + 33 tRNA(Gly) + 3 tRNA(His) + 11 tRNA(Ile) + 24 tRNA(Leu) + 7 tRNA(Lys) + 24 tRNA(Met) + 14 tRNA(Phe) + 28 tRNA(Pro) + 38 tRNA(Ser) + 24 tRNA(Thr) + 13 tRNA(Val) + 15 tRNA(Asp) + 22 tRNA (Glu) + PAS_chr2-1_0892_peptide  (cytoplasm)